One subsystem of bin4.mdl (vicru93/Community-scale-metabolic-modelling-in-AD), a genome-scale metabolic model of an organism or community that the file does not name: 10 reactions and 31 genes.
The model file names no subsystems; reactions are grouped by the subsystem or pathway that their identifiers have in BiGG, VMH, KEGG or MetaCyc, so a group may be only a fragment of its pathway.

1. (S)-Lactate:NAD+ oxidoreductase, EC 1.1.1.27
   NAD + L-Lactate ⇌ NADH + Pyruvate + H+  (cytosol)
   Genes: (Acholeplasmataceae_bacterium.CDS.549 and Acholeplasmataceae_bacterium.CDS.549_mRNA) or Acholeplasmataceae_bacterium.CDS.549
   Rhea 23447; KEGG R00703; MetaNetX MNXR101040

2. pyruvate:thiamin diphosphate acetaldehydetransferase (decarboxylating), EC 2.2.1.6, 1.2.4.1, 4.1.1.1
   Pyruvate + TPP + H+ → CO2 + 2-Hydroxyethyl-ThPP  (cytosol)
   Genes: (Acholeplasmataceae_bacterium.CDS.38 and Acholeplasmataceae_bacterium.CDS.38_mRNA) or (Acholeplasmataceae_bacterium.CDS.258_mRNA and Acholeplasmataceae_bacterium.CDS.33 and Acholeplasmataceae_bacterium.CDS.33_mRNA and Acholeplasmataceae_bacterium.CDS.258)
   KEGG R00014; MetaNetX MNXR102428

3. pyruvate:ferredoxin 2-oxidoreductase (CoA-acetylating), EC 1.2.7.1, 1.2.7.-
   CoA + Pyruvate + 2 Oxidizedferredoxin → CO2 + Acetyl-CoA + H+ + 2 Reducedferredoxin  (cytosol)
   Genes: (Acholeplasmataceae_bacterium.CDS.1562 and Acholeplasmataceae_bacterium.CDS.1442 and Acholeplasmataceae_bacterium.CDS.820) or (Acholeplasmataceae_bacterium.CDS.819 and Acholeplasmataceae_bacterium.CDS.1687 and Acholeplasmataceae_bacterium.CDS.1561) or (Acholeplasmataceae_bacterium.CDS.1436 and Acholeplasmataceae_bacterium.CDS.820 and Acholeplasmataceae_bacterium.CDS.1442 and Acholeplasmataceae_bacterium.CDS.1686)
   KEGG R01196; MetaNetX MNXR103066

4. D-glyceraldehyde-3-phosphate aldose-ketose-isomerase, EC 5.3.1.1
   Glyceraldehyde3-phosphate ⇌ Glycerone-phosphate  (cytosol)
   Genes: Acholeplasmataceae_bacterium.CDS.513 and Acholeplasmataceae_bacterium.CDS.513_mRNA
   Rhea 18588; KEGG R01015; MetaNetX MNXR104918

5. 2-Phospho-D-glycerate 2,3-phosphomutase, EC 5.4.2.11, 5.4.2.1, 5.4.2.12
   2-Phospho-D-glycerate ⇌ 3-Phosphoglycerate  (cytosol)
   Genes: (Acholeplasmataceae_bacterium.CDS.162 and Acholeplasmataceae_bacterium.CDS.162_mRNA) or (Acholeplasmataceae_bacterium.CDS.512_mRNA and Acholeplasmataceae_bacterium.CDS.512)
   Rhea 15904; KEGG R01518; MetaNetX MNXR102547, MNXR133115

6. Ethanol:NAD+ oxidoreductase, EC 1.1.1.71, 1.1.1.1
   NAD + Ethanol ⇌ NADH + H+ + Acetaldehyde  (cytosol)
   Genes: Acholeplasmataceae_bacterium.CDS.105_mRNA and Acholeplasmataceae_bacterium.CDS.105
   Rhea 25293; KEGG R00754; MetaNetX MNXR95725

7. 2-phospho-D-glycerate hydro-lyase (phosphoenolpyruvate-forming), EC 4.2.1.11
   2-Phospho-D-glycerate ⇌ H2O + Phosphoenolpyruvate  (cytosol)
   Genes: Acholeplasmataceae_bacterium.CDS.511_mRNA and Acholeplasmataceae_bacterium.CDS.511
   Rhea 10167; KEGG R00658; MetaNetX MNXR97932

8. ATP:pyruvate 2-O-phosphotransferase, EC 2.7.1.40
   ADP + Phosphoenolpyruvate + H+ → ATP + Pyruvate  (cytosol)
   Genes: Acholeplasmataceae_bacterium.CDS.560
   Rhea 18160; KEGG R00200; MetaNetX MNXR103371

9. D-glucose-6-phosphate aldose-ketose-isomerase, EC 5.3.1.9
   D-glucose-6-phosphate ⇌ D-fructose-6-phosphate  (cytosol)
   Genes: Acholeplasmataceae_bacterium.CDS.112 and Acholeplasmataceae_bacterium.CDS.112_mRNA
   KEGG R00771; MetaNetX MNXR138699

10. Dihydrolipoamide:NAD+ oxidoreductase, EC 1.8.1.4
   NAD + Dihydrolipoamide ⇌ NADH + H+ + Lipoamide  (cytosol)
   Genes: Acholeplasmataceae_bacterium.CDS.1468_mRNA and Acholeplasmataceae_bacterium.CDS.1468
   Rhea 33062; KEGG R01698; MetaNetX MNXR100066

Genes: Acholeplasmataceae_bacterium.CDS.560, Acholeplasmataceae_bacterium.CDS.549, Acholeplasmataceae_bacterium.CDS.549_mRNA, Acholeplasmataceae_bacterium.CDS.513, Acholeplasmataceae_bacterium.CDS.513_mRNA, Acholeplasmataceae_bacterium.CDS.162, Acholeplasmataceae_bacterium.CDS.162_mRNA, Acholeplasmataceae_bacterium.CDS.512_mRNA, Acholeplasmataceae_bacterium.CDS.512, Acholeplasmataceae_bacterium.CDS.105_mRNA, Acholeplasmataceae_bacterium.CDS.105, Acholeplasmataceae_bacterium.CDS.38, Acholeplasmataceae_bacterium.CDS.38_mRNA, Acholeplasmataceae_bacterium.CDS.258_mRNA, Acholeplasmataceae_bacterium.CDS.33, Acholeplasmataceae_bacterium.CDS.33_mRNA, Acholeplasmataceae_bacterium.CDS.258, Acholeplasmataceae_bacterium.CDS.511_mRNA, Acholeplasmataceae_bacterium.CDS.511, Acholeplasmataceae_bacterium.CDS.112, Acholeplasmataceae_bacterium.CDS.112_mRNA, Acholeplasmataceae_bacterium.CDS.1468_mRNA, Acholeplasmataceae_bacterium.CDS.1468, Acholeplasmataceae_bacterium.CDS.1562, Acholeplasmataceae_bacterium.CDS.1442, Acholeplasmataceae_bacterium.CDS.820, Acholeplasmataceae_bacterium.CDS.819, Acholeplasmataceae_bacterium.CDS.1687, Acholeplasmataceae_bacterium.CDS.1561, Acholeplasmataceae_bacterium.CDS.1436, Acholeplasmataceae_bacterium.CDS.1686

Subsystem: Glycolysis / Gluconeogenesis